AGORA2 Bacillus cereus Rock4 2: Inositol phosphate metabolism
Organism: Bacillus cereus Rock4 2
11 reactions and 9 genes.

reaction | equation | compartment | EC | gene rule | PMID
Myo-Inositol 1-Phosphatase | H2O + 1D-myo-inositol 1-phosphate(2-) => myo-inositol + phosphate | cytosol | 3.1.3.25 | BCERE0023_RS19490 | -
inositol 2 dehydrogenase | myo-inositol + NAD+ => 2-Inosose + H+ + NADH | cytosol | 1.1.1.18 | WP_001101872.1 | -
2-Inosose dehydratase | 2-Inosose => D-2,3-Diketo 4-deoxy-epi-inositol + H2O | cytosol | 4.2.1.44 | BCERE0023_RS26970 | -
D-2,3-Diketo 4-deoxy-epi-inositol dehydratase | D-2,3-Diketo 4-deoxy-epi-inositol + H2O => 2-deoxy-5-keto-D-gluconic acid + H+ | cytosol | 3.7.1 | BCERE0023_RS26965 | -
5-deoxy-glucuronate isomerase (EC 5.3.1.-) | 5-Deoxy glucuronic acid <=> 2-deoxy-5-keto-D-gluconic acid | cytosol | 5.3.1.30 | WP_000900823.1 or BCERE0023_RS26980 | -
2-Deoxy-5-Keto-D-gluconate kinase | ATP + 2-deoxy-5-keto-D-gluconic acid => ADP + 6-phosphonato-5-dehydro-2-deoxy-D-gluconate(3-) + H+ | cytosol | 2.7.1.92 | (WP_000900823.1 or BCERE0023_RS26980) and BCERE0023_RS26955 | -
2-Deoxy-5-keto-D-gluconate 6-phosphate aldolase | 6-phosphonato-5-dehydro-2-deoxy-D-gluconate(3-) => Dihydroxyacetone phosphate + 3-oxopropanoate | cytosol | 4.1.2.29 | BCERE0023_RS26975 | -
D-2,3-Dikety 4-deoxy-epi-inisitol dehydratase | D-2,3-Diketo 4-deoxy-epi-inositol + H2O => 5-Deoxy glucuronic acid + H+ | cytosol | 3.7.1.22 | BCERE0023_RS26965 | -
Myo-Inositol 3-Phosphatase | H2O + 1D-myo-inositol 3-phosphate(2-) => myo-inositol + phosphate | cytosol | 3.1.3.25 | BCERE0023_RS19490 | -
Myo-Inositol 4-Phosphatase | H2O + 1D-myo-inositol 4-phosphate(2-) => myo-inositol + phosphate | cytosol | 3.1.3.25 | BCERE0023_RS19490 | -
ATP:1-phosphatidyl-1D-myo-inositol-4-phosphate 5-phosphotransferase | ATP + 1-phosphatidyl-1D-myo-inositol 4-phosphate(3-) <=> ADP + H+ + phosphatidylinositol 4,5-bisphosphate | cytosol | - | WP_000836650.1 | -

Genes: BCERE0023_RS26970, WP_000900823.1, BCERE0023_RS26980, BCERE0023_RS26955, BCERE0023_RS26975, BCERE0023_RS26965, WP_001101872.1, BCERE0023_RS19490, WP_000836650.1